reduced_model_S41 (LewisLabUCSD/iCHO3K): TRANSPORT, MITOCHONDRIAL (part 1 of 2)
Organism: an organism or community that the file does not name
323 reactions and 80 genes.

1. 11-deoxycorticosterone intracellular transport (11DOCRTSTRNtm)
   11-deoxycorticosterone [cytosol] <=> 11-deoxycorticosterone [mitochondrion]

2. transport of 3aib D into mitochondria (3AIB_Dtm)
   d-3-amino-isobutanoate [cytosol] <=> d-3-amino-isobutanoate [mitochondrion]

3. 4-methyl-2-oxopentanoate mitochondrial transport via proton symport (4MOPt2im)
   H+ [cytosol] + 4-methyl-2-oxopentanoate [cytosol] <=> H+ [mitochondrion] + 4-methyl-2-oxopentanoate [mitochondrion]

4. 4-methylpentanal transport (mitochondria) (4MPTNLtm)
   4-methylpentanal [cytosol] <=> 4-methylpentanal [mitochondrion]

5. Transport of 5, 8, 11, 14, 17-Eicosapentenoic Acid, Mitochondrial (5EIPENCtm)
   H+ [cytosol] + 5,8,11,14,17-eicosapentenoic acid [mitochondrion] => H+ [mitochondrion] + 5,8,11,14,17-eicosapentenoic acid [cytosol]
   Genes: Ucp1

6. Aminoacetone transport (mitochondrial) (AACTtm)
   aminoacetone [mitochondrion] => aminoacetone [cytosol]

7. Acetoacetate mitochondrial transport via H+ symport (ACACt2m)
   H+ [cytosol] + acetoacetate [cytosol] <=> H+ [mitochondrion] + acetoacetate [mitochondrion]
   Genes: Slc16a1

8. acetaldehyde mitochondrial diffusion (ACALDtm)
   acetaldehyde [mitochondrion] <=> acetaldehyde [cytosol]

9. acetone mitochondrial transport via proton symport (ACETONEt2m)
   H+ [cytosol] + Acetone [cytosol] <=> H+ [mitochondrion] + Acetone [mitochondrion]
   Genes: Slc16a1

10. O-acetylcarnintine transport into mitochondria via diffusion (ACRNtm)
   o acetylcarnitine c9h17no4 [cytosol] => o acetylcarnitine c9h17no4 [mitochondrion]
   Genes: Slc25a20

11. Mitochondrial Carrier (Mc) Tcdb:2.A.29.8.3 (r2433)
   o acetylcarnitine c9h17no4 [cytosol] + l-carnitine [mitochondrion] <=> o acetylcarnitine c9h17no4 [mitochondrion] + l-carnitine [cytosol]
   Genes: Slc25a20

12. HMR 2603 (HMR_2603)
   l-carnitine [cytosol] + Lauroylcarnitine [mitochondrion] <=> l-carnitine [mitochondrion] + Lauroylcarnitine [cytosol]
   Genes: Slc25a20

13. L-carnitine transport out of mitochondria via diffusion (CRNtim)
   l-carnitine [mitochondrion] => l-carnitine [cytosol]
   Genes: Slc25a20

14. HMR_2606
   l-carnitine [cytosol] + tridecanoylcarnitine [mitochondrion] <=> l-carnitine [mitochondrion] + tridecanoylcarnitine [cytosol]
   Genes: Slc25a20

15. Carnitine O-Acetyltransferase (HMR_2604)
   CoA + Lauroylcarnitine <=> l-carnitine + dodecanoyl-coa (n-c12:0coa)  (mitochondrion)
   Genes: Crat or Cpt2

16. Carnitine O-Acetyltransferase (HMR_2607)
   CoA + tridecanoylcarnitine <=> l-carnitine + tridecanoyl coenzyme a  (mitochondrion)
   Genes: Crat or Cpt2

17. HMR 2609 (HMR_2609)
   l-carnitine [cytosol] + tetradecanoylcarnitine [mitochondrion] <=> l-carnitine [mitochondrion] + tetradecanoylcarnitine [cytosol]
   Genes: Slc25a20

18. Carnitine O-Acetyltransferase (HMR_2613)
   2 H+ + l-carnitine + 9e-tetradecenoyl coenzyme a <=> CoA + tetradecanoylcarnitine  (mitochondrion)
   Genes: Crat or Cpt2

19. HMR_2616
   l-carnitine [cytosol] + tetradecenoylcarnitine(7) [mitochondrion] <=> l-carnitine [mitochondrion] + tetradecenoylcarnitine(7) [cytosol]
   Genes: Slc25a20

20. Carnitine O-Acetyltransferase (HMR_2618)
   l-carnitine + cis-7-tetradecenoyl-CoA <=> CoA + tetradecenoylcarnitine(7)  (mitochondrion)
   Genes: Crat or Cpt2

21. HMR 2621 (HMR_2621)
   l-carnitine [cytosol] + tetradecenoylcarnitine(9) [mitochondrion] <=> l-carnitine [mitochondrion] + tetradecenoylcarnitine(9) [cytosol]
   Genes: Slc25a20

22. Carnitine O-Acetyltransferase (HMR_2622)
   l-carnitine + (5Z)-tetradecenoyl-CoA(4-) <=> CoA + tetradecenoylcarnitine(9)  (mitochondrion)
   Genes: Crat or Cpt2

23. HMR 2624 (HMR_2624)
   l-carnitine [cytosol] + pendtadenoyl carnitine [mitochondrion] <=> l-carnitine [mitochondrion] + pendtadenoyl carnitine [cytosol]
   Genes: Slc25a20

24. HMR 2634 (HMR_2634)
   l-carnitine [cytosol] + trans-hexadec-2-enoyl carnitine [mitochondrion] <=> l-carnitine [mitochondrion] + trans-hexadec-2-enoyl carnitine [cytosol]
   Genes: Slc25a20

25. Carnitine O-Acetyltransferase (HMR_2635)
   l-carnitine + 7z-hexadecenoyl coenzyme a <=> CoA + trans-hexadec-2-enoyl carnitine  (mitochondrion)
   Genes: Crat or Cpt2

26. HMR 2644 (HMR_2644)
   l-carnitine [cytosol] + heptadecanoyl carnitine [mitochondrion] <=> l-carnitine [mitochondrion] + heptadecanoyl carnitine [cytosol]
   Genes: Slc25a20

27. HMR_2655
   l-carnitine [cytosol] + stearoylcarnitine [mitochondrion] <=> l-carnitine [mitochondrion] + stearoylcarnitine [cytosol]
   Genes: Slc25a20

28. Carnitine O-Acetyltransferase (HMR_2659)
   l-carnitine + 13z-octadecenoyl coenzyme a <=> CoA + octadecenoyl carnitine  (mitochondrion)
   Genes: Crat or Cpt2

29. Mitochondrial Carrier (Mc) Tcdb:2.A.29.8.3 (r2436)
   l-carnitine [mitochondrion] + octadecenoyl carnitine [cytosol] <=> l-carnitine [cytosol] + octadecenoyl carnitine [mitochondrion]
   Genes: Slc25a20

30. HMR 2661 (HMR_2661)
   l-carnitine [cytosol] + Vaccenyl carnitine [mitochondrion] <=> l-carnitine [mitochondrion] + Vaccenyl carnitine [cytosol]
   Genes: Slc25a20

31. Carnitine O-Acetyltransferase (HMR_2662)
   CoA + Vaccenyl carnitine <=> l-carnitine + cis-vaccenoyl CoA  (mitochondrion)
   Genes: Crat or Cpt2

32. HMR 2667 (HMR_2667)
   l-carnitine [mitochondrion] + elaidic carnitine [cytosol] <=> l-carnitine [cytosol] + elaidic carnitine [mitochondrion]
   Genes: Slc25a20

33. HMR 2670 (HMR_2670)
   l-carnitine [cytosol] + octadecenoylcarnitine(11) [mitochondrion] <=> l-carnitine [mitochondrion] + octadecenoylcarnitine(11) [cytosol]
   Genes: Slc25a20

34. Carnitine O-Acetyltransferase (HMR_2668)
   l-carnitine + 9e-octadecenoic acid <=> CoA + elaidic carnitine  (mitochondrion)
   Genes: Crat or Cpt2

35. Carnitine O-Acetyltransferase (HMR_2671)
   l-carnitine + (7Z)-octadecenoyl-CoA <=> CoA + octadecenoylcarnitine(11)  (mitochondrion)
   Genes: Crat or Cpt2

36. HMR 2673 (HMR_2673)
   l-carnitine [mitochondrion] + linoelaidyl carnitine [cytosol] <=> l-carnitine [cytosol] + linoelaidyl carnitine [mitochondrion]
   Genes: Slc25a20

37. HMR 2676 (HMR_2676)
   l-carnitine [cytosol] + nonadecanoylcarnitine [mitochondrion] <=> l-carnitine [mitochondrion] + nonadecanoylcarnitine [cytosol]
   Genes: Slc25a20

38. Carnitine O-Acetyltransferase (HMR_2677)
   CoA + nonadecanoylcarnitine <=> l-carnitine + nonadecanoyl coenzyme a  (mitochondrion)
   Genes: Crat or Cpt2

39. HMR 2679 (HMR_2679)
   l-carnitine [cytosol] + arachidyl carnitine [mitochondrion] <=> l-carnitine [mitochondrion] + arachidyl carnitine [cytosol]
   Genes: Slc25a20

40. HMR 2682 (HMR_2682)
   l-carnitine [cytosol] + eicosenoylcarnitine(7) [mitochondrion] <=> l-carnitine [mitochondrion] + eicosenoylcarnitine(7) [cytosol]
   Genes: Slc25a20

41. Carnitine O-Acetyltransferase (HMR_2683)
   l-carnitine + 13z-eicosenoyl coenzyme a <=> CoA + eicosenoylcarnitine(7)  (mitochondrion)
   Genes: Crat or Cpt2

42. HMR 2685 (HMR_2685)
   l-carnitine [cytosol] + eicosenoylcarnitine(9) [mitochondrion] <=> l-carnitine [mitochondrion] + eicosenoylcarnitine(9) [cytosol]
   Genes: Slc25a20

43. Carnitine O-Acetyltransferase (HMR_2686)
   l-carnitine + 11z-eicosenoyl coenzyme a <=> CoA + eicosenoylcarnitine(9)  (mitochondrion)
   Genes: Crat or Cpt2

44. HMR 2688 (HMR_2688)
   l-carnitine [cytosol] + eicosenoylcarnitine(11) [mitochondrion] <=> l-carnitine [mitochondrion] + eicosenoylcarnitine(11) [cytosol]
   Genes: Slc25a20

45. Carnitine O-Acetyltransferase (HMR_2689)
   l-carnitine + 9z-eicosenoyl coenzyme a <=> CoA + eicosenoylcarnitine(11)  (mitochondrion)
   Genes: Crat or Cpt2

46. HMR 2691 (HMR_2691)
   l-carnitine [mitochondrion] + 8z,11z-eicosadienoylcarnitine [cytosol] <=> l-carnitine [cytosol] + 8z,11z-eicosadienoylcarnitine [mitochondrion]
   Genes: Slc25a20

47. Carnitine O-Acetyltransferase (HMR_2692)
   l-carnitine + 8z,11z-eicosadienoyl coenzyme a <=> CoA + 8z,11z-eicosadienoylcarnitine  (mitochondrion)
   Genes: Crat or Cpt2

48. HMR 2695 (HMR_2695)
   l-carnitine [mitochondrion] + 5z,8z,11z-eicosatrienoylcarnitine [cytosol] <=> l-carnitine [cytosol] + 5z,8z,11z-eicosatrienoylcarnitine [mitochondrion]
   Genes: Slc25a20

49. Carnitine O-Acetyltransferase (HMR_2697)
   l-carnitine + 5z,8z,11z-eicosatrienoyl coenzyme a <=> CoA + 5z,8z,11z-eicosatrienoylcarnitine  (mitochondrion)
   Genes: Crat or Cpt2

50. HMR 2700 (HMR_2700)
   l-carnitine [cytosol] + heneicosanoylcarnitine [mitochondrion] <=> l-carnitine [mitochondrion] + heneicosanoylcarnitine [cytosol]
   Genes: Slc25a20

51. Carnitine O-Acetyltransferase (HMR_2701)
   CoA + heneicosanoylcarnitine <=> l-carnitine + heneicosanoyl coenzyme a  (mitochondrion)
   Genes: Crat or Cpt2

52. HMR 2703 (HMR_2703)
   l-carnitine [cytosol] + docosanoylcarnitine [mitochondrion] <=> l-carnitine [mitochondrion] + docosanoylcarnitine [cytosol]
   Genes: Slc25a20

53. Carnitine O-Acetyltransferase (HMR_2704)
   CoA + docosanoylcarnitine <=> l-carnitine + docosanoyl coenzyme a  (mitochondrion)
   Genes: Crat or Cpt2

54. HMR 2706 (HMR_2706)
   l-carnitine [cytosol] + docosenoylcarnitine [mitochondrion] <=> l-carnitine [mitochondrion] + docosenoylcarnitine [cytosol]
   Genes: Slc25a20

55. Carnitine O-Acetyltransferase (HMR_2707)
   l-carnitine + Docosenoyl-CoA <=> CoA + docosenoylcarnitine  (mitochondrion)
   Genes: Crat or Cpt2

56. HMR 2709 (HMR_2709)
   l-carnitine [cytosol] + docosenoylcarnitine(11) [mitochondrion] <=> l-carnitine [mitochondrion] + docosenoylcarnitine(11) [cytosol]
   Genes: Slc25a20

57. Carnitine O-Acetyltransferase (HMR_2710)
   l-carnitine + 11z-docosenoyl coenzyme a <=> CoA + docosenoylcarnitine(11)  (mitochondrion)
   Genes: Crat or Cpt2

58. HMR 2712 (HMR_2712)
   l-carnitine [cytosol] + octadecatrienoylcarnitine [mitochondrion] <=> l-carnitine [mitochondrion] + octadecatrienoylcarnitine [cytosol]
   Genes: Slc25a20

59. Carnitine O-Acetyltransferase (HMR_2713)
   CoA + octadecatrienoylcarnitine <=> l-carnitine + (9Z,12Z,15Z-Octadecatrienoyl) coenzyme A  (mitochondrion)
   Genes: Crat or Cpt2

60. HMR 2715 (HMR_2715)
   l-carnitine [mitochondrion] + stearidonyl carnitine [cytosol] <=> l-carnitine [cytosol] + stearidonyl carnitine [mitochondrion]
   Genes: Slc25a20

61. HMR 2718 (HMR_2718)
   l-carnitine [mitochondrion] + eicosatetranoyl carnitine [cytosol] <=> l-carnitine [cytosol] + eicosatetranoyl carnitine [mitochondrion]
   Genes: Slc25a20

62. HMR 2722 (HMR_2722)
   l-carnitine [mitochondrion] + O-timnodonyl-L-carnitine [cytosol] <=> l-carnitine [cytosol] + O-timnodonyl-L-carnitine [mitochondrion]
   Genes: Slc25a20

63. HMR 2727 (HMR_2727)
   l-carnitine [mitochondrion] + clupanodonyl carnitine [cytosol] <=> l-carnitine [cytosol] + clupanodonyl carnitine [mitochondrion]
   Genes: Slc25a20

64. HMR 2731 (HMR_2731)
   l-carnitine [cytosol] + cervonyl carnitine [mitochondrion] <=> l-carnitine [mitochondrion] + cervonyl carnitine [cytosol]
   Genes: Slc25a20

65. HMR 2734 (HMR_2734)
   l-carnitine [mitochondrion] + 11z,14z,17z-eicosatrienoylcarnitine [cytosol] <=> l-carnitine [cytosol] + 11z,14z,17z-eicosatrienoylcarnitine [mitochondrion]
   Genes: Slc25a20

66. Carnitine O-Acetyltransferase (HMR_2735)
   l-carnitine + 11z,14z,17z-eicosatrienoyl coenzyme a <=> CoA + 11z,14z,17z-eicosatrienoylcarnitine  (mitochondrion)
   Genes: Crat or Cpt2

67. HMR 2737 (HMR_2737)
   l-carnitine [mitochondrion] + 13z,16z,19z-docosatrienoylcarnitine [cytosol] <=> l-carnitine [cytosol] + 13z,16z,19z-docosatrienoylcarnitine [mitochondrion]
   Genes: Slc25a20

68. Carnitine O-Acetyltransferase (HMR_2738)
   l-carnitine + 13z,16z,19z-docosatrienoyl coenzyme a <=> CoA + 13z,16z,19z-docosatrienoylcarnitine  (mitochondrion)
   Genes: Crat or Cpt2

69. HMR 2740 (HMR_2740)
   l-carnitine [mitochondrion] + 10z,13z,16z,19z-docosatetraenoylcarnitine [cytosol] <=> l-carnitine [cytosol] + 10z,13z,16z,19z-docosatetraenoylcarnitine [mitochondrion]
   Genes: Slc25a20

70. Carnitine O-Acetyltransferase (HMR_2741)
   l-carnitine + 10z,13z,16z,19z-docosatetraenoyl coenzyme a <=> CoA + 10z,13z,16z,19z-docosatetraenoylcarnitine  (mitochondrion)
   Genes: Crat or Cpt2

71. HMR_2744
   l-carnitine [cytosol] + linoleyl carnitine [mitochondrion] <=> l-carnitine [mitochondrion] + linoleyl carnitine [cytosol]
   Genes: Slc25a20

72. HMR_2748
   l-carnitine [cytosol] + gamma-linolenyl carnitine [mitochondrion] <=> l-carnitine [mitochondrion] + gamma-linolenyl carnitine [cytosol]
   Genes: Slc25a20

73. HMR 2753 (HMR_2753)
   l-carnitine [cytosol] + O-dihomo-gamma-linolenyl-L-carnitine [mitochondrion] <=> l-carnitine [mitochondrion] + O-dihomo-gamma-linolenyl-L-carnitine [cytosol]
   Genes: Slc25a20

74. HMR 2757 (HMR_2757)
   l-carnitine [cytosol] + c20:4 carnitine [mitochondrion] <=> l-carnitine [mitochondrion] + c20:4 carnitine [cytosol]
   Genes: Slc25a20

75. HMR 2760 (HMR_2760)
   l-carnitine [cytosol] + Docosa-4,7,10,13,16-pentaenoyl carnitine [mitochondrion] <=> l-carnitine [mitochondrion] + Docosa-4,7,10,13,16-pentaenoyl carnitine [cytosol]
   Genes: Slc25a20

76. HMR 2764 (HMR_2764)
   l-carnitine [mitochondrion] + Docosa-4,7,10,13,16-pentaenoyl carnitine [cytosol] <=> l-carnitine [cytosol] + Docosa-4,7,10,13,16-pentaenoyl carnitine [mitochondrion]
   Genes: Slc25a20

77. HMR 2769 (HMR_2769)
   l-carnitine [cytosol] + 11z,14z-eicosadienoylcarnitine [mitochondrion] <=> l-carnitine [mitochondrion] + 11z,14z-eicosadienoylcarnitine [cytosol]
   Genes: Slc25a20

78. Carnitine O-Acetyltransferase (HMR_2770)
   l-carnitine + (11z,14z)-icosadienoyl coenzyme a <=> CoA + 11z,14z-eicosadienoylcarnitine  (mitochondrion)
   Genes: Crat or Cpt2

79. HMR 2772 (HMR_2772)
   l-carnitine [mitochondrion] + 13z,16z-docosadienoylcarnitine [cytosol] <=> l-carnitine [cytosol] + 13z,16z-docosadienoylcarnitine [mitochondrion]
   Genes: Slc25a20

80. Carnitine O-Acetyltransferase (HMR_2773)
   l-carnitine + 13z,16z-docosadienoyl coenzyme a <=> CoA + H+ + 13z,16z-docosadienoylcarnitine  (mitochondrion)
   Genes: Crat or Cpt2

81. HMR 2775 (HMR_2775)
   l-carnitine [mitochondrion] + 10z,13z,16z-docosatrienoylcarnitine [cytosol] <=> l-carnitine [cytosol] + 10z,13z,16z-docosatrienoylcarnitine [mitochondrion]
   Genes: Slc25a20

82. Carnitine O-Acetyltransferase (HMR_2776)
   l-carnitine + 10z,13z,16z-docosatrienoyl coenzyme a <=> CoA + 10z,13z,16z-docosatrienoylcarnitine  (mitochondrion)
   Genes: Crat or Cpt2

83. carnitine/acyl carnitine translocase, peroxisome (r1008)
   l-carnitine [cytosol] + c20:4 carnitine [peroxisome] => l-carnitine [peroxisome] + c20:4 carnitine [cytosol]

84. Mitochondrial Carrier (Mc) Tcdb:2.A.29.8.3 (r2434)
   l-carnitine [mitochondrion] + octanoyl carnitine [cytosol] <=> l-carnitine [cytosol] + octanoyl carnitine [mitochondrion]
   Genes: Slc25a20

85. Mitochondrial Carrier (Mc) Tcdb:2.A.29.8.3 (r2435)
   l-carnitine [mitochondrion] + L-Palmitoylcarnitine [cytosol] <=> l-carnitine [cytosol] + L-Palmitoylcarnitine [mitochondrion]
   Genes: Slc25a20

86. Mitochondrial Carrier (Mc) Tcdb:2.A.29.8.3 (r2437)
   l-carnitine [mitochondrion] + propionyl-carnitine [cytosol] <=> l-carnitine [cytosol] + propionyl-carnitine [mitochondrion]
   Genes: Slc25a20

87. Mitochondrial Carrier (Mc) Tcdb:2.A.29.8.3 (r2438)
   butyryl carnitine [cytosol] + l-carnitine [mitochondrion] <=> l-carnitine [cytosol] + butyryl carnitine [mitochondrion]
   Genes: Slc25a20

88. acetate mitochondrial transport via proton symport (ACt2m)
   H+ [cytosol] + acetate [cytosol] <=> H+ [mitochondrion] + acetate [mitochondrion]
   Genes: Slc16a1

89. adenosine facilated transport in mitochondria (ADNtm)
   adenosine [cytosol] <=> adenosine [mitochondrion]
   Genes: LOC100754792

90. diffusion of S-Adenosyl-L-homocysteine (AHCYStd)
   s-adenosyl-l-homocysteine [mitochondrion] <=> s-adenosyl-l-homocysteine [cytosol]

91. S-Adenosyl-L-methionine reversible transport, mitochondrial (AMETt2m)
   s-adenosyl-l-methionine [cytosol] + s-adenosyl-l-homocysteine [mitochondrion] <=> s-adenosyl-l-homocysteine [cytosol] + s-adenosyl-l-methionine [mitochondrion]
   Genes: Slc25a26

92. diffusion of S-Adenosyl-L-methionine (AMETtd)
   s-adenosyl-l-methionine [cytosol] <=> s-adenosyl-l-methionine [mitochondrion]
   Genes: Slc25a26

93. aldosterone intracellular transport (ALDSTRNtm)
   aldstrn c [cytosol] <=> aldstrn c [mitochondrion]

94. L-asparagine transport, mitochondrial (ASNtm)
   l-asparagine [cytosol] => l-asparagine [mitochondrion]

95. ADP/ATP transporter, mitochondrial (ATPtm), EC 2.7.4.6
   adp c10h12n5o10p2 [cytosol] + atp c10h12n5o13p3 [mitochondrion] => atp c10h12n5o13p3 [cytosol] + adp c10h12n5o10p2 [mitochondrion]
   Genes: Slc25a31 or Slc25a5 or Slc25a4 or Slc25a42 or LOC100761654

96. (R)-3-Hydroxybutanoate mitochondrial transport via H+ symport (BHBtm)
   H+ [cytosol] + (r)-3-hydroxybutanoate [cytosol] <=> H+ [mitochondrion] + (r)-3-hydroxybutanoate [mitochondrion]

97. BiGGEx08
   nicotinamide [mitochondrion] <=> nicotinamide [extracellular space]
   Genes: Abcc4 or Abcc5

98. Butyrate mitochondrial transport via proton symport, reversible (BUTt2m)
   H+ [cytosol] + butyrate (n-c4:0) [cytosol] <=> H+ [mitochondrion] + butyrate (n-c4:0) [mitochondrion]
   Genes: Slc16a1

99. Cob(II)alamine transport, mitochondrial (CBL2tm)
   cob ii alamin c62h88con13o14p [cytosol] => cob ii alamin c62h88con13o14p [mitochondrion]
   Genes: Mmaa

100. choline transport via diffusion (cytosol to mitochondria) (CHLtm)
   H+ [mitochondrion] + choline c5h14no [cytosol] <=> H+ [cytosol] + choline c5h14no [mitochondrion]
   Genes: Slc44a1

101. cholesterol intracellular transport (CHSTEROLt1)
   chsterol c [lysosome] <=> chsterol c [mitochondrion]
   Genes: Stard3

102. cholesterol intracellular transport (CHSTEROLt2)
   chsterol c [endoplasmic reticulum] <=> chsterol c [mitochondrion]
   Genes: Stard3

103. cholesterol intracellular transport (CHSTEROLt3)
   chsterol c [cytosol] <=> chsterol c [mitochondrion]
   Genes: Stard3

104. CTP diffusion in mitochondrion (CTPtm)
   ctp c9h12n3o14p3 [cytosol] <=> ctp c9h12n3o14p3 [mitochondrion]
   Genes: Slc25a36

105. Cyanide transport via diffusion (mitochondrial) (CYANtm)
   hydrogen cyanide [cytosol] <=> hydrogen cyanide [mitochondrion]

106. cytidine facilated transport in mitochondria (CYTDtm)
   cytidine [cytosol] <=> cytidine [mitochondrion]
   Genes: LOC100754792

107. diacylglycerol mitochondrion transport (DAG_Hstem)
   Diacylglycerol [cytosol] => Diacylglycerol [mitochondrion]
   Genes: LOC100765800 or LOC100766093

108. deoxycytidine facilated transport in mitochondria (DCYTtm)
   deoxycytidine [cytosol] <=> deoxycytidine [mitochondrion]
   Genes: LOC100754792

109. lipid, flip-flop intracellular transport (DECDPtm)
   all trans decaprenyl diphosphate [cytosol] <=> all trans decaprenyl diphosphate [mitochondrion]

110. deoyguanosine transport in mitochondria (DGSNtm)
   deoxyguanosine [cytosol] <=> deoxyguanosine [mitochondrion]

111. D-lactate transport, mitochondrial (D_LACtm)
   H+ [cytosol] + (r)-lactate [cytosol] <=> H+ [mitochondrion] + (r)-lactate [mitochondrion]
   Genes: Slc16a1

112. dATP transport via ADP antiport (DNDPt1m)
   adp c10h12n5o10p2 [mitochondrion] + datp c10h12n5o12p3 [cytosol] => adp c10h12n5o10p2 [cytosol] + datp c10h12n5o12p3 [mitochondrion]
   Genes: Slc25a19

113. dATP transport via ATP antiport (DNDPt2m)
   atp c10h12n5o13p3 [mitochondrion] + datp c10h12n5o12p3 [cytosol] => atp c10h12n5o13p3 [cytosol] + datp c10h12n5o12p3 [mitochondrion]
   Genes: Slc25a19

114. dUTP transport via ADP antiport (DNDPt42m)
   adp c10h12n5o10p2 [mitochondrion] + dutp c9h11n2o14p3 [cytosol] => adp c10h12n5o10p2 [cytosol] + dutp c9h11n2o14p3 [mitochondrion]
   Genes: Slc25a19

115. dUTP transport via ATP antiport (DNDPt43m)
   atp c10h12n5o13p3 [mitochondrion] + dutp c9h11n2o14p3 [cytosol] => atp c10h12n5o13p3 [cytosol] + dutp c9h11n2o14p3 [mitochondrion]
   Genes: Slc25a19

116. dTTP transport via ATP antiport (DNDPt44m)
   atp c10h12n5o13p3 [mitochondrion] + dttp c10h13n2o14p3 [cytosol] => atp c10h12n5o13p3 [cytosol] + dttp c10h13n2o14p3 [mitochondrion]
   Genes: Slc25a19

117. dTTP transport via ADP antiport (DNDPt45m)
   adp c10h12n5o10p2 [mitochondrion] + dttp c10h13n2o14p3 [cytosol] => adp c10h12n5o10p2 [cytosol] + dttp c10h13n2o14p3 [mitochondrion]
   Genes: Slc25a19

118. dCTP transport via ADP antiport (DNDPt55m)
   adp c10h12n5o10p2 [mitochondrion] + dctp c9h12n3o13p3 [cytosol] => adp c10h12n5o10p2 [cytosol] + dctp c9h12n3o13p3 [mitochondrion]
   Genes: Slc25a19

119. dCTP transport via ATP antiport (DNDPt56m)
   atp c10h12n5o13p3 [mitochondrion] + dctp c9h12n3o13p3 [cytosol] => atp c10h12n5o13p3 [cytosol] + dctp c9h12n3o13p3 [mitochondrion]
   Genes: Slc25a19

120. dGTP transport via ATP antiport (DNDPt57m)
   atp c10h12n5o13p3 [mitochondrion] + dgtp c10h12n5o13p3 [cytosol] => atp c10h12n5o13p3 [cytosol] + dgtp c10h12n5o13p3 [mitochondrion]
   Genes: Slc25a19

121. dGTP transport via ADP antiport (DNDPt58m)
   adp c10h12n5o10p2 [mitochondrion] + dgtp c10h12n5o13p3 [cytosol] => adp c10h12n5o10p2 [cytosol] + dgtp c10h12n5o13p3 [mitochondrion]
   Genes: Slc25a19

122. iron (II) transport (FE2tm)
   H+ [cytosol] + iron (fe2+) [cytosol] => H+ [mitochondrion] + iron (fe2+) [mitochondrion]
   Genes: Slc25a37 or Slc25a28

123. formate mitochondrial transport (FORt2m)
   formate [mitochondrion] <=> formate [cytosol]

124. Fumarate:sulfite antiport, mitochondrial (FUMSO3tm)
   fumarate [cytosol] + sulfite [mitochondrion] <=> sulfite [cytosol] + fumarate [mitochondrion]
   Genes: Slc25a10

125. Fumarate:sulfate antiport, mitochondrial (FUMSO4tm)
   fumarate [cytosol] + sulfate [mitochondrion] <=> sulfate [cytosol] + fumarate [mitochondrion]
   Genes: Slc25a10

126. fumarate transport, mitochondrial (FUMtm)
   fumarate [cytosol] + phosphate [mitochondrion] <=> phosphate [cytosol] + fumarate [mitochondrion]
   Genes: Slc25a10

127. Fumarate:thiosulfate antiport, mitochondrial (FUMTSULtm)
   fumarate [cytosol] + thiosulfate [mitochondrion] <=> fumarate [mitochondrion] + thiosulfate [cytosol]
   Genes: Slc25a10

128. Dicarboxylate/tricarboxylate carrier (fum:succ), mitochondrial (r0821)
   fumarate [cytosol] + succinate [mitochondrion] <=> succinate [cytosol] + fumarate [mitochondrion]
   Genes: Slc25a10

129. Dicarboxylate/tricarboxylate carrier (fum:mal-L), mitochondrial (r0822)
   fumarate [cytosol] + (s)-malate(2-) [mitochondrion] <=> (s)-malate(2-) [cytosol] + fumarate [mitochondrion]
   Genes: Slc25a10

130. alpha-ketoglutarate/malate transporter (AKGMALtm)
   2-oxoglutarate [mitochondrion] + (s)-malate(2-) [cytosol] <=> 2-oxoglutarate [cytosol] + (s)-malate(2-) [mitochondrion]
   Genes: Slc25a11 or Slc25a10

131. Mitochondrial Carrier (MC) TCDB:2.A.29.7.2 (AKGACONtm)
   2-oxoglutarate [cytosol] + cis-aconitate [mitochondrion] <=> 2-oxoglutarate [mitochondrion] + cis-aconitate [cytosol]
   Genes: Slc25a1

132. Mitochondrial Carrier (MC) TCDB:2.A.29.7.2 (CITACONtm)
   cis-aconitate [cytosol] + citrate [mitochondrion] <=> citrate [cytosol] + cis-aconitate [mitochondrion]
   Genes: Slc25a1

133. Mitochondrial Carrier (MC) TCDB:2.A.29.7.2 (ICITACONtm)
   cis-aconitate [cytosol] + isocitrate [mitochondrion] <=> cis-aconitate [mitochondrion] + isocitrate [cytosol]
   Genes: Slc25a1

134. Mitochondrial Carrier (MC) TCDB:2.A.29.7.2 (MALACONtm)
   cis-aconitate [mitochondrion] + (s)-malate(2-) [cytosol] <=> cis-aconitate [cytosol] + (s)-malate(2-) [mitochondrion]
   Genes: Slc25a1

135. Mitochondrial Carrier (MC) TCDB:2.A.29.7.2 (OXAACONtm)
   cis-aconitate [mitochondrion] + oxalate [cytosol] <=> cis-aconitate [cytosol] + oxalate [mitochondrion]
   Genes: Slc25a1

136. Mitochondrial Carrier (MC) TCDB:2.A.29.7.2 (PEPACONtm)
   cis-aconitate [mitochondrion] + phosphoenolpyruvate [cytosol] <=> cis-aconitate [cytosol] + phosphoenolpyruvate [mitochondrion]
   Genes: Slc25a1

137. Mitochondrial Carrier (MC) TCDB:2.A.29.7.2 (SUCCACONtm)
   succinate [cytosol] + cis-aconitate [mitochondrion] <=> succinate [mitochondrion] + cis-aconitate [cytosol]
   Genes: Slc25a1

138. succinate transport, mitochondrial (SUCCt2m)
   succinate [cytosol] + phosphate [mitochondrion] <=> phosphate [cytosol] + succinate [mitochondrion]
   Genes: Slc25a10

139. Dicarboxylate/tricarboxylate carrier (akg:succ), mitochondrial (r0819)
   2-oxoglutarate [cytosol] + succinate [mitochondrion] <=> 2-oxoglutarate [mitochondrion] + succinate [cytosol]
   Genes: Slc25a10

140. Transport of Glutarate, Mitochondrial (GLUTAROAT3tm)
   2-oxoglutarate [mitochondrion] + glutarate [cytosol] <=> 2-oxoglutarate [cytosol] + glutarate [mitochondrion]
   Genes: Slc22a8

141. Mitochondrial Carrier (MC) TCDB:2.A.29.7.2 (r2373)
   2-oxoglutarate [cytosol] + citrate [mitochondrion] <=> 2-oxoglutarate [mitochondrion] + citrate [cytosol]
   Genes: Slc25a1

142. Mitochondrial Carrier (MC) TCDB:2.A.29.7.2 (r2377)
   2-oxoglutarate [cytosol] + cis-aconitate(3-); (1z)-prop-1-ene-1,2,3-tricarboxylat [mitochondrion] <=> 2-oxoglutarate [mitochondrion] + cis-aconitate(3-); (1z)-prop-1-ene-1,2,3-tricarboxylat [cytosol]
   Genes: Slc25a1

143. Mitochondrial Carrier (MC) TCDB:2.A.29.7.2 (r2371)
   citrate [mitochondrion] + cis-aconitate(3-); (1z)-prop-1-ene-1,2,3-tricarboxylat [cytosol] <=> citrate [cytosol] + cis-aconitate(3-); (1z)-prop-1-ene-1,2,3-tricarboxylat [mitochondrion]
   Genes: Slc25a1

144. Mitochondrial Carrier (MC) TCDB:2.A.29.7.2 (r2378)
   succinate [cytosol] + cis-aconitate(3-); (1z)-prop-1-ene-1,2,3-tricarboxylat [mitochondrion] <=> succinate [mitochondrion] + cis-aconitate(3-); (1z)-prop-1-ene-1,2,3-tricarboxylat [cytosol]
   Genes: Slc25a1

145. Mitochondrial Carrier (MC) TCDB:2.A.29.7.2 (r2379)
   (s)-malate(2-) [cytosol] + cis-aconitate(3-); (1z)-prop-1-ene-1,2,3-tricarboxylat [mitochondrion] <=> (s)-malate(2-) [mitochondrion] + cis-aconitate(3-); (1z)-prop-1-ene-1,2,3-tricarboxylat [cytosol]
   Genes: Slc25a1

146. Mitochondrial Carrier (MC) TCDB:2.A.29.7.2 (r2380)
   oxalate [cytosol] + cis-aconitate(3-); (1z)-prop-1-ene-1,2,3-tricarboxylat [mitochondrion] <=> oxalate [mitochondrion] + cis-aconitate(3-); (1z)-prop-1-ene-1,2,3-tricarboxylat [cytosol]
   Genes: Slc25a1

147. Mitochondrial Carrier (MC) TCDB:2.A.29.7.2 (r2389)
   H+ [cytosol] + 2-oxoglutarate [mitochondrion] + cis-aconitate(3-); (1z)-prop-1-ene-1,2,3-tricarboxylat [cytosol] => H+ [mitochondrion] + 2-oxoglutarate [cytosol] + cis-aconitate(3-); (1z)-prop-1-ene-1,2,3-tricarboxylat [mitochondrion]
   Genes: Slc25a1

148. Mitochondrial Carrier (MC) TCDB:2.A.29.7.2 (r2394)
   phosphoenolpyruvate [cytosol] + cis-aconitate(3-); (1z)-prop-1-ene-1,2,3-tricarboxylat [mitochondrion] <=> phosphoenolpyruvate [mitochondrion] + cis-aconitate(3-); (1z)-prop-1-ene-1,2,3-tricarboxylat [cytosol]
   Genes: Slc25a1

149. Mitochondrial Carrier (MC) TCDB:2.A.29.7.2 (r2390)
   H+ [cytosol] + succinate [mitochondrion] + cis-aconitate(3-); (1z)-prop-1-ene-1,2,3-tricarboxylat [cytosol] => H+ [mitochondrion] + succinate [cytosol] + cis-aconitate(3-); (1z)-prop-1-ene-1,2,3-tricarboxylat [mitochondrion]
   Genes: Slc25a1

150. Mitochondrial Carrier (MC) TCDB:2.A.29.2.2 (r0829)
   succinate [cytosol] + sulfate [mitochondrion] <=> succinate [mitochondrion] + sulfate [cytosol]
   Genes: Slc25a10

151. Malate:sulfate antiport, mitochondrial (MALSO4tm)
   sulfate [mitochondrion] + (s)-malate(2-) [cytosol] <=> sulfate [cytosol] + (s)-malate(2-) [mitochondrion]
   Genes: Slc25a10

152. citrate transport, mitochondrial (CITtam)
   citrate [cytosol] + (s)-malate(2-) [mitochondrion] <=> citrate [mitochondrion] + (s)-malate(2-) [cytosol]
   Genes: Slc25a1

153. citrate transport, mitochondrial (CITtbm)
   citrate [cytosol] + phosphoenolpyruvate [mitochondrion] <=> citrate [mitochondrion] + phosphoenolpyruvate [cytosol]
   Genes: Slc25a1

154. Citrate/succinate carrier, mitochondrial (r0915)
   succinate [mitochondrion] + citrate [cytosol] <=> succinate [cytosol] + citrate [mitochondrion]
   Genes: Slc25a1

155. Isocitrate/citrate carrier, mitochondrial (r0917)
   citrate [cytosol] + isocitrate [mitochondrion] <=> citrate [mitochondrion] + isocitrate [cytosol]
   Genes: Slc25a1

156. Mitochondrial Carrier (MC) TCDB:2.A.29.7.2 (r2374)
   citrate [mitochondrion] + oxalate [cytosol] <=> citrate [cytosol] + oxalate [mitochondrion]
   Genes: Slc25a1

157. HMR 4964 (HMR_4964)
   H+ [cytosol] + citrate [cytosol] + (s)-malate(2-) [mitochondrion] => H+ [mitochondrion] + citrate [mitochondrion] + (s)-malate(2-) [cytosol]
   Genes: Slc25a1

158. Malate:sulfite antiport, mitochondrial (MALSO3tm)
   sulfite [mitochondrion] + (s)-malate(2-) [cytosol] <=> sulfite [cytosol] + (s)-malate(2-) [mitochondrion]
   Genes: Slc25a10

159. malate transport, mitochondrial (MALtm)
   phosphate [mitochondrion] + (s)-malate(2-) [cytosol] <=> phosphate [cytosol] + (s)-malate(2-) [mitochondrion]
   Genes: Slc25a10

160. Malate:thiosulfate antiport, mitochondrial (MALTSULtm)
   thiosulfate [mitochondrion] + (s)-malate(2-) [cytosol] <=> (s)-malate(2-) [mitochondrion] + thiosulfate [cytosol]
   Genes: Slc25a10